Path2Models BMID000000141987: Lysine biosynthesis
Organism: Acinetobacter calcoaceticus (strain PHEA-2)
16 reactions and 29 genes.
The model assigns no subsystems; reactions are grouped by the KEGG pathway of their KEGG reaction, so a group may be only a fragment of its pathway. Arrows are two-way because the pipeline did not curate directions.

1. ATP:L-aspartate 4-phosphotransferase (MNXR861_i), EC 2.7.2.4
   ATP + L-aspartate(1-) ⇌ 4-phosphonato-L-aspartic acid(2-) + ADP  (intracellular)
   Genes: lysC [BDGL_000425] or MetaCyc_GH86_434_MONOMER or MetaCyc_GH86_1039_MONOMER

2. L-Aspartate-4-semialdehyde:NADP+ oxidoreductase (phosphorylating) (MNXR832_i), EC 1.2.1.11
   H(+) + 4-phosphonato-L-aspartic acid(2-) + NADPH ⇌ L-aspartate 4-semialdehyde + NADP(+) + phosphate  (intracellular)
   Genes: asd [BDGL_003339] or MetaCyc_GH86_3410_MONOMER

3. L-Homoserine:NAD+ oxidoreductase (MNXR3044_i), EC 1.1.1.3
   H(+) + NADH(2-) + L-aspartate 4-semialdehyde ⇌ L-homoserine zwitterion + NAD(+)  (intracellular)
   Genes: hom [BDGL_001073] or hom [BDGL_003150]

4. L-homoserine:NADP+ oxidoreductase (MNXR3045_i), EC 1.1.1.3
   H(+) + L-aspartate 4-semialdehyde + NADPH ⇌ L-homoserine zwitterion + NADP(+)  (intracellular)
   Genes: hom [BDGL_001073] or hom [BDGL_003150] or MetaCyc_GH86_1085_MONOMER or MetaCyc_GH86_3210_MONOMER

5. 2,3,4,5-Tetrahydrodipicolinate:NADP+ oxidoreductase (MNXR1556_i), EC 1.3.1.26
   H(+) + NADPH + (S)-2,3-dihydrodipicolinate ⇌ (S)-2,3,4,5-tetrahydrodipicolinate(2-) + NADP(+)  (intracellular)
   Genes: dapB [BDGL_002915]

6. 2,3,4,5-Tetrahydrodipicolinate:NAD+ oxidoreductase (MNXR15595_i), EC 1.3.1.26
   H(+) + NADH(2-) + (S)-2,3-dihydrodipicolinate ⇌ (S)-2,3,4,5-tetrahydrodipicolinate(2-) + NAD(+)  (intracellular)
   Genes: dapB [BDGL_002915]

7. Succinyl-CoA:2,3,4,5-tetrahydropyridine-2,6-dicarboxylate N-succinyltransferase (MNXR5036_i), EC 2.3.1.117
   H2O + (S)-2,3,4,5-tetrahydrodipicolinate(2-) + succinyl-CoA(5-) ⇌ CoA + L-2-succinylamino-6-oxoheptanedioate(3-)  (intracellular)
   Genes: dapD [BDGL_002007]

8. N-Succinyl-L-2,6-diaminoheptanedioate:2-oxoglutarate amino-transferase (MNXR32377_i), EC 2.6.1.17
   L-2-succinylamino-6-oxoheptanedioate(3-) + L-glutamate ⇌ N-(3-carboxylatopropionyl)-LL-2,6-diaminopimelate(2-) + 2-oxoglutarate  (intracellular)
   Genes: dapL [BDGL_000854] or MetaCyc_GH86_2643_MONOMER

9. N-Succinyl-LL-2,6-diaminoheptanedioate amidohydrolase (MNXR4792_i), EC 3.5.1.18
   succinate(2-) + (2S,6S)-2,6-diaminopimelic acid dizwitterion ⇌ N-(3-carboxylatopropionyl)-LL-2,6-diaminopimelate(2-) + H2O  (intracellular)
   Genes: dapE [BDGL_002260] or MetaCyc_GH86_2296_MONOMER

10. R04336 (MNXR15641_i), EC 3.5.99.-
   H(+) + H2O + (S)-2,3,4,5-tetrahydrodipicolinate(2-) ⇌ (S)-2-amino-6-oxopimelate  (intracellular)

11. L-aspartate-4-semialdehyde hydro-lyase [adding pyruvate and cyclizing; (2S,4S)-4-hydroxy-2,3,4,5-tetrahydrodipicolinate-forming] (MNXR61396_i), EC 4.3.3.-, 4.3.3.7
   pyruvate + L-aspartate 4-semialdehyde ⇌ H(+) + H2O + (4S)-4-hydroxy-2,3,4,5-tetrahydro-(2S)-dipicolinate  (intracellular)
   Genes: dapA [BDGL_000187] or dapA [BDGL_000669] or dapA [BDGL_002891] or dapA1 [BDGL_003125] or MetaCyc_GH86_194_MONOMER or MetaCyc_GH86_680_MONOMER or MetaCyc_GH86_2945_MONOMER or MetaCyc_GH86_3185_MONOMER

12. UDP-N-acetylmuramoyl-L-alanyl-D-glutamyl-meso-2,6-diaminoheptanedioate:D-alanyl-D-alanine ligase(ADP-forming) (MNXR5251_i), EC 6.3.2.10, 6.3.2.15
   H(+) + UDP-N-acetylmuramoyl-L-alanyl-D-glutamyl-6-carboxy-L-lysyl-D-alanyl-D-alanine + ADP + phosphate ⇌ UDP-N-acetylmuramoyl-L-alanyl-D-gamma-glutamyl-meso-2,6-diaminoheptanedioate(4-) + ATP + D-alanyl-D-alanine  (intracellular)
   Genes: murF [BDGL_002666] or MetaCyc_GH86_2712_MONOMER

13. UDP-N-acetylmuramoyl-L-alanyl-D-glutamate:(L)-meso-2,6-diaminoheptanedioate gamma-ligase (ADP-forming) (MNXR5186_i), EC 6.3.2.13
   H(+) + UDP-N-acetylmuramoyl-L-alanyl-D-gamma-glutamyl-meso-2,6-diaminoheptanedioate(4-) + ADP + phosphate ⇌ ATP + meso-2,6-diaminopimelic acid dizwitterion + UDP-N-acetylmuramoyl-L-alanyl-D-glutamate(4-)  (intracellular)
   Genes: murE [BDGL_002667] or MetaCyc_GH86_2713_MONOMER

14. LL-2,6-Diaminoheptanedioate 2-epimerase (MNXR1432_i), EC 5.1.1.7
   (2S,6S)-2,6-diaminopimelic acid dizwitterion ⇌ meso-2,6-diaminopimelic acid dizwitterion  (intracellular)
   Genes: dapF [BDGL_002065] or MetaCyc_GH86_2089_MONOMER

15. meso-2,6-diaminoheptanedioate carboxy-lyase (L-lysine-forming) (MNXR1430_i), EC 4.1.1.20
   H(+) + meso-2,6-diaminopimelic acid dizwitterion ⇌ CO(2) + L-lysinium(1+)  (intracellular)
   Genes: lysA [BDGL_002066] or MetaCyc_GH86_2090_MONOMER

16. 2-Hydroxybutane-1,2,4-tricarboxylate hydro-lyase (MNXR3441_i), EC 4.2.1.114, 4.2.1.36, 4.2.1.79
   H2O + but-1-ene-1,2,4-tricarboxylate ⇌ (2R)-homocitrate  (intracellular)
   Genes: acnA [BDGL_003000] or acnA [BDGL_003463]